Nicotinate and nicotinamide metabolism in Saccharomyces cerevisiae S288C
Subsystem of Model Exported from COBRA Toolbox (hongzhonglu/yeast_GEM_multi_omics_analysis), a genome-scale metabolic model of Saccharomyces cerevisiae S288C. It holds 14 reactions and 17 genes.

reaction | equation | compartment | EC | gene rule | PMID
5'-nucleotidase (CMP) | CMP + H2O → cytidine + phosphate | cytoplasm | - | PHM8 or SDT1 | -
5'-nucleotidase (UMP) | H2O + UMP → phosphate + uridine | cytoplasm | - | PHM8 or SDT1 | -
NAD diphosphatase | H2O + NAD → AMP + 2 H+ + NMN | cytoplasm | - | NPY1 | -
NAD kinase | ATP + NAD → ADP + H+ + NADP(+) | cytoplasm | - | YEF1 or UTR1 or POS5 | -
NAD nucleosidase nuclear | H2O + NAD → ADP-ribose + H+ + nicotinamide | cytoplasm | - | SIR2 or HST4 or HST1 or HST3 or HST2 | -
NADH kinase | ATP + NADH → ADP + H+ + NADPH | cytoplasm | - | YEF1 or UTR1 | -
NADH kinase mitochondrial | ATP + NADH → ADP + H+ + NADPH | cytoplasm | - | YEF1 or UTR1 or POS5 | -
nicotinamidase | H2O + nicotinamide → ammonium + nicotinate | cytoplasm | - | PNC1 | -
nicotinamide-nucleotide adenylyltransferase | ATP + H+ + NMN → diphosphate + NAD | cytoplasm | - | POF1 or NMA1 | -
nicotinamide-nucleotide adenylyltransferase | ATP + H+ + NMN → diphosphate + NAD | cytoplasm | - | NMA2 or NMA1 | -
nicotinate-nucleotide diphosphorylase (carboxylating) | 2 H+ + PRPP + quinolinate → CO2 + diphosphate + nicotinic acid D-ribonucleotide | cytoplasm | - | BNA6 | -
nicotinate-nucleotide adenylyltransferase | ATP + H+ + nicotinic acid D-ribonucleotide → deamido-NAD(+) + diphosphate | cytoplasm | - | NMA2 or NMA1 | -
NAD synthase | ATP + deamido-NAD(+) + H2O + L-glutamine → AMP + diphosphate + H+ + L-glutamate + NAD | cytoplasm | - | QNS1 | -
nicotinate-nucleotide diphosphorylase (carboxylating) | 2 H+ + PRPP + quinolinate → CO2 + diphosphate + nicotinic acid D-ribonucleotide | cytoplasm | - | BNA6 | -